Transport, Outer Membrane in an organism or community that the file does not name
Subsystem of SRR9222442.asm1 (Gibbons-Lab/2021_microbiome_course_data), a genome-scale metabolic model of an organism or community that the file does not name. It holds 86 reactions and 15 genes.
The model file names no subsystems; reactions are grouped by the subsystem or pathway that their identifiers have in BiGG, VMH, KEGG or MetaCyc, so a group may be only a fragment of its pathway.

1. 2 5 diketo D gluconate transport via diffusion  extracellular to periplasm (25DKGLCNtex)
   2,5-diketo-D-gluconate [extracellular space] <-> 2,5-diketo-D-gluconate [periplasm]

2. Ketogluconate transport via diffusion  extracellular to periplasm (2DHGLCNtex)
   2-Dehydro-D-gluconate [extracellular space] <-> 2-Dehydro-D-gluconate [periplasm]
   MetaNetX MNXR94791

3. 3-methylbutanoic acid transport via diffusion (extracellular to periplasm) (3MBtex)
   3-Methylbutanoic acid [extracellular space] <-> 3-Methylbutanoic acid [periplasm]
   Genes: k141_681_336
   MetaNetX MNXR94918

4. P-aminobenzoyl glutamate transport via diffusion (extracellular to periplasm) (4ABZGLUtex)
   4-aminobenzoyl-glutamate [extracellular space] <-> 4-aminobenzoyl-glutamate [periplasm]
   Genes: k141_681_353

5. 4-hydroxybenzaldehyde transport via diffusion (extracellular to periplasm) (4HBALDtex)
   4-Hydroxybenzaldehyde [extracellular space] <-> 4-Hydroxybenzaldehyde [periplasm]
   Genes: k141_681_336
   MetaNetX MNXR95006

6. 4-Hydroxybenzoate transport (extracellular) (4HBZtex)
   4-Hydroxybenzoate [extracellular space] <-> 4-Hydroxybenzoate [periplasm]
   Genes: k141_681_336
   MetaNetX MNXR95013

7. 4 Hydroxypentanoate transport via diffusion (4HPTNtex)
   4 Hydroxypentanoate [extracellular space] <-> 4 Hydroxypentanoate [periplasm]

8. 4 Oxopentanoate transport via diffusion (4OXPTNtex)
   4 Oxopentanoate [extracellular space] <-> 4 Oxopentanoate [periplasm]

9. 6 acetylthiohexanoic acid transport via diffusion  extracellular to periplasm (6ATHAtexi)
   6 acetylthiohexanoic acid [extracellular space] -> 6 acetylthiohexanoic acid [periplasm]

10. N-acetylneuraminate transport via diffusion (extracellular to periplasm) (ACNAMtex)
   N-Acetylneuraminate [extracellular space] <-> N-Acetylneuraminate [periplasm]
   Genes: k141_681_353
   Rhea 28991, 28992; MetaNetX MNXR95292

11. Ai2 transport, outer membrane (AI2tex)
   (2R,4S)-2-methyl-2,3,3,4-tetrahydroxytetrahydrofuran [extracellular space] <-> (2R,4S)-2-methyl-2,3,3,4-tetrahydroxytetrahydrofuran [periplasm]
   Genes: k141_681_353

12. L Alaninylhistidine transport via diffusion  extracellular to periplasm (ALAHIStex)
   L alaninylhistidine [extracellular space] <-> L alaninylhistidine [periplasm]

13. L Alaninylleucine transport via diffusion  extracellular to periplasm (ALALEUtex)
   L alaninylleucine [extracellular space] <-> L alaninylleucine [periplasm]

14. L Alaninylthreonine transport via diffusion  extracellular to periplasm (ALATHRtex)
   L alaninylthreonine [extracellular space] <-> L alaninylthreonine [periplasm]

15. L Alaninyltryptophan transport via diffusion  extracellular to periplasm (ALATRPtex)
   L alaninyltryptophan [extracellular space] <-> L alaninyltryptophan [periplasm]

16. Ampicilin transport  extracellular (APCtex)
   Ampicillin [extracellular space] <-> Ampicillin [periplasm]

17. Arsenate transporter (extracellular to periplasm) (ASO4tex)
   Arsenate [extracellular space] <-> Arsenate [periplasm]
   Genes: k141_681_336
   MetaNetX MNXR96076

18. Beta Alaninamide transport via diffusion  extracellular to periplasm (BLAMDtex)
   Beta Alaninamide [extracellular space] <-> Beta Alaninamide [periplasm]

19. Benzoate transport via diffusion (extracellular to periplasm) (BZtex)
   Benzoate [extracellular space] <-> Benzoate [periplasm]
   Genes: k141_681_336
   Rhea 32811, 32812; MetaNetX MNXR96370

20. L Carnosine transport via diffusion  extracellular to periplasm (CARNtex)
   L-Carnosine [extracellular space] <-> L-Carnosine [periplasm]

21. Cellulose export system (CELLex)
   Cellulose (n=4 repeating units) [periplasm] -> Cellulose (n=4 repeating units) [extracellular space]

22. Cinnamic acid transport  diffusion  extra organism (CINNMtex)
   Trans-Cinnamate [extracellular space] <-> Trans-Cinnamate [periplasm]

23. Chloramphenicol transport via TolC system (CMtpp)
   Chloramphenicol [periplasm] + H+ [periplasm] -> Chloramphenicol [extracellular space] + H+ [cytosol]
   Genes: (k141_110_122 and k141_110_123) or (k141_834_66 and k141_834_67) or (k141_110_122 and k141_110_123 and k141_47_82)
   MetaNetX MNXR96809

24. Co transport via diffusion (extracellular to periplasm) (COt_1)
   Carbon monoxide [extracellular space] <-> Carbon monoxide [periplasm]
   Genes: none (spontaneous)
   MetaNetX MNXR96863

25. Creatine transport via diffusion  extracellular to periplasm (CREATtex)
   Creatine cytosol [extracellular space] <-> Creatine cytosol [periplasm]

26. Cromate transport via diffusion (extracellular to periplasm) (CRO4tex)
   Chromate [extracellular space] <-> Chromate [periplasm]
   Genes: k141_681_336
   Rhea 32819, 32820; MetaNetX MNXR96914

27. Creatinine transport via diffusion  extracellular to periplasm (CRTNtex)
   Creatinine [extracellular space] <-> Creatinine [periplasm]

28. Cupper transport via ton system  extracellular (CU2tonex)
   Copper [extracellular space] + H+ [periplasm] -> Copper [periplasm] + H+ [cytosol]
   Genes: k141_414_71 and k141_414_72

29. Fatty acid (dodecanoate) transport via facilitated irreversible diffusion (extracellular to periplasm) (DDCAtexi)
   Dodecanoate (n-C12:0) [extracellular space] -> Dodecanoate (n-C12:0) [periplasm]
   Genes: k141_208_82
   MetaNetX MNXR97211

30. D ornithine transport via diffusion  extracellular to periplasm (DORNtex)
   D-Ornithine [extracellular space] <-> D-Ornithine [periplasm]

31. Doxorubicin transport via TolC system (DOXRBCNtpp)
   Doxorubicin [periplasm] + H+ [periplasm] -> Doxorubicin [extracellular space] + H+ [cytosol]
   Genes: k141_110_122 and k141_110_123 and k141_47_82
   MetaNetX MNXR97761

32. D valine transport via diffusion  extracellular to periplasm (DVALtex)
   D Valine [extracellular space] <-> D Valine [periplasm]

33. Ferric-dicitrate transport via ton system (extracellular) (FE3DCITtonex)
   Fe(III)dicitrate [extracellular space] + H+ [periplasm] -> Fe(III)dicitrate [periplasm] + H+ [cytosol]
   Genes: (k141_414_71 and k141_414_72) or (k141_414_71 and k141_414_72 and k141_645_373) or (k141_111_2 and k141_414_71 and k141_414_72 and k141_645_373)
   MetaNetX MNXR99509

34. Fe-enterobactin transport via ton system (extracellular) (FEENTERtonex)
   Fe-enterobactin [extracellular space] + H+ [periplasm] -> Fe-enterobactin [periplasm] + H+ [cytosol]
   Genes: (k141_299_139 and k141_414_71 and k141_414_72) or (k141_414_71 and k141_414_72 and k141_645_373) or (k141_299_139 and k141_414_71 and k141_414_72 and k141_645_373)
   MetaNetX MNXR99549

35. Ferroxamine transport via ton system (extracellular) (FEOXAMtonex)
   Generic ferrioxamine-Fe-III [extracellular space] + H+ [periplasm] -> Generic ferrioxamine-Fe-III [periplasm] + H+ [cytosol]
   Genes: (k141_414_71 and k141_414_72 and k141_436_49) or (k141_414_71 and k141_414_72 and k141_645_373) or (k141_414_71 and k141_414_72 and k141_436_49 and k141_645_373)
   MetaNetX MNXR143102

36. Fusidic acid transport via TolC system (FUSAtpp)
   Fusidic acid [periplasm] + H+ [periplasm] -> Fusidic acid [extracellular space] + H+ [cytosol]
   Genes: k141_110_122 and k141_110_123 and k141_47_82
   MetaNetX MNXR99718

37. L Glycinylglutamine transport via diffusion  extracellular to periplasm (GLYGLNtex)
   L glycinylglutamine [extracellular space] <-> L glycinylglutamine [periplasm]

38. L Histidinylglycine transport via diffusion  extracellular to periplasm (GLYGLUtex)
   L glycinylglutamate [extracellular space] <-> L glycinylglutamate [periplasm]

39. L Glycinylglycine transport via diffusion  extracellular to periplasm (GLYGLYtex)
   Glycylglycine [extracellular space] <-> Glycylglycine [periplasm]

40. L Glycinylmethionine transport via diffusion  extracellular to periplasm (GLYMETtex)
   L Glycinylmethionine [extracellular space] <-> L Glycinylmethionine [periplasm]

41. L GlyPhe transport via diffusion  extracellular to periplasm (GLYPHEtex)
   Glycylphenylalanine [extracellular space] <-> Glycylphenylalanine [periplasm]

42. L Glycinylserine transport via diffusion  extracellular to periplasm (GLYSERtex)
   L glycinylserine [extracellular space] <-> L glycinylserine [periplasm]

43. Guanine transport via diffusion (extracellular to periplasm) (GUAtex)
   Guanine [extracellular space] <-> Guanine [periplasm]
   Genes: k141_681_336
   MetaNetX MNXR100465

44. S 3 Hydroxyacetylthio acid transport diffusion C40  extracellularperiplasm (HAT40tex)
   3 Hydroxy 4 acetylthiobutanoic acid [periplasm] <-> 3 Hydroxy 4 acetylthiobutanoic acid [extracellular space]

45. Bicarbonate transport via diffusion (extracellular to periplasm) (HCO3tex)
   Bicarbonate [extracellular space] <-> Bicarbonate [periplasm]
   Rhea 28695, 28696; MetaNetX MNXR100484

46. Hexadecanoate transport via facilitated irreversible diffusion (extracellular to periplasm) (HDCAtexi)
   Hexadecanoate (n-C16:0) [extracellular space] -> Hexadecanoate (n-C16:0) [periplasm]
   Genes: k141_208_82
   Rhea 45256, 45257; MetaNetX MNXR99101

47. Hexadecenoate transport via facilitated irreversible diffusion (extracellular to periplasm) (HDCEAtexi)
   Hexadecenoate (n-C16:1) [extracellular space] -> Hexadecenoate (n-C16:1) [periplasm]
   Genes: k141_208_82
   MetaNetX MNXR99102

48. L Histidinylglycine transport via diffusion  extracellular to periplasm (HISGLYtex)
   L histidinylglycine [extracellular space] <-> L histidinylglycine [periplasm]

49. L Histidinylhistidine transport via diffusion  extracellular to periplasm (HISHIStex)
   L histidinylhistidine [extracellular space] <-> L histidinylhistidine [periplasm]

50. 4-hydroxyphenylacetate transport via diffusion (extracellular to periplasm) (HPAtex)
   4-Hydroxyphenylacetate [extracellular space] <-> 4-Hydroxyphenylacetate [periplasm]
   Genes: k141_681_353
   MetaNetX MNXR95054

51. Heptanoate transport via diffusion  extracellular to periplasm (HPAtexi)
   Heptanoate [extracellular space] -> Heptanoate [periplasm]

52. Indole 3 acetate transport  exterior (IND3ACtex)
   Indole 3 acetate [periplasm] <-> Indole 3 acetate [extracellular space]

53. L-cysteate transport via ABC system  (extracellular to periplasm) (LCYSTtex)
   L-Cysteate [extracellular space] <-> L-Cysteate [periplasm]
   Genes: k141_681_336
   MetaNetX MNXR101035

54. Leucylleucine transport via diffusion  extracellular to periplasm (LEULEUtex)
   Leucylleucine [extracellular space] <-> Leucylleucine [periplasm]

55. Linoleic acid  n C182  transport periplasm (LNLCtexi)
   Linoleic acid (all cis C18:2) n-6 [extracellular space] -> Linoleic acid (all cis C18:2) n-6 [periplasm]

56. Maltohexaose transport via diffusion (extracellular to periplasm) irreversible (MALTHXtexi)
   Maltohexaose [extracellular space] -> Maltohexaose [periplasm]
   MetaNetX MNXR101354

57. MaltoseMaltotriose transport via diffusion (extracellular to periplasm) irreversible (MALTtexi)
   Maltose [extracellular space] -> Maltose [periplasm]
   Rhea 33171, 33172; MetaNetX MNXR101364

58. M xylene  outer membrane porin transport (M_Xylt1)
   M-Xylene [extracellular space] <-> M-Xylene [periplasm]
   MetaNetX MNXR101794

59. Nitrogen exchange, diffusion (extra-organism to periplasm) (N2tex)
   Nitrogen [extracellular space] <-> Nitrogen [periplasm]
   Genes: k141_681_336
   MetaNetX MNXR101799

60. Nonanoate transport via diffusion  extracellular to periplasm (NONAtexi)
   Nonanoate [extracellular space] -> Nonanoate [periplasm]

61. Octadecanoate transport via facilitated irreversible diffusion (extracellular to periplasm) (OCDCAtexi)
   Octadecanoate (n-C18:0) [extracellular space] -> Octadecanoate (n-C18:0) [periplasm]
   Genes: k141_208_82
   Rhea 39807, 39808; MetaNetX MNXR99109

62. Octadecenoate (n-C18:1) transport via facilitated irreversible diffusion (extracellular to periplasm) (OCDCEAtexi)
   Octadecenoate (n-C18:1) [extracellular space] -> Octadecenoate (n-C18:1) [periplasm]
   Genes: k141_208_82
   Rhea 33655, 33656; MetaNetX MNXR99110

63. Oxalate:Formate antiporter (extracellular to periplasm) (OXFOtex)
   Oxalate [extracellular space] <-> Oxalate [periplasm]
   Genes: k141_681_336
   MetaNetX MNXR102238

64. 1  Phenyldecanoic acid transport via diffusion  extracellular to periplasm (PHEDCAtexi)
   10 Phenyldecanoic acid [extracellular space] -> 10 Phenyldecanoic acid [periplasm]

65. 7 Phenylheptanoic acid transport via diffusion  extracellular to periplasm (PHEHPAtexi)
   7 Phenylheptanoic acid [extracellular space] -> 7 Phenylheptanoic acid [periplasm]

66. 6 Phenylhexanoic transport via diffusion  extracellular to periplasm (PHEHXAtexi)
   6 Phenylhexanoic acid [extracellular space] -> 6 Phenylhexanoic acid [periplasm]

67. 9 Phenylnonanoic acid transport via diffusion  extracellular to periplasm (PHENONAtexi)
   9 Phenylnonanoic acid [extracellular space] -> 9 Phenylnonanoic acid [periplasm]

68. 8 Phenyloctanoic acid transport via diffusion  extracellular to periplasm (PHEOCTAtexi)
   8 Phenyloctanoic acid [extracellular space] -> 8 Phenyloctanoic acid [periplasm]

69. 5 Phenylvaleric acid transport via diffusion  extracellular to periplasm (PHEPTtexi)
   5 phenylvaleric acid [extracellular space] -> 5 phenylvaleric acid [periplasm]

70. Propanol transport via diffusion (extracellular to periplasm) (PPOHtex)
   1-Propanol [extracellular space] <-> 1-Propanol [periplasm]
   Genes: k141_681_336
   MetaNetX MNXR103125

71. Pentanoate transport via diffusion (extracellular to periplasm) (PTAtex)
   Pentanoate [extracellular space] <-> Pentanoate [periplasm]
   Genes: k141_681_336
   MetaNetX MNXR103320

72. 6E  Octadec 6 enoic acid transport via facilitated irreversible diffusion  extracellular to periplasm (PTSLAtexi)
   Petroselaidic acid [extracellular space] -> Petroselaidic acid [periplasm]

73. P xylene  outer membrane porin transport (P_Xylt1)
   P-methyltoluene [extracellular space] <-> P-methyltoluene [periplasm]
   MetaNetX MNXR103388

74. R 3 Hydroxyphenyl acid transport diffusion C50  extracellularperiplasm (RHAP50tex)
   3 Hydroxy 5 phenylpentanoic acic [periplasm] <-> 3 Hydroxy 5 phenylpentanoic acic [extracellular space]

75. Salmochelin S4 Fe III transport via ton system extracellular (SALCHS4FEtonex)
   H+ [periplasm] + Salmochelin-S4-Fe-III [extracellular space] -> H+ [cytosol] + Salmochelin-S4-Fe-III [periplasm]
   Genes: k141_299_139 and k141_414_71 and k141_414_72 and k141_645_373
   MetaNetX MNXR104258

76. Siroheme ton dependend transport system  extracellular to periplasm (SHEMEtonex)
   H+ [periplasm] + Siroheme [extracellular space] -> H+ [cytosol] + Siroheme [periplasm]
   Genes: k141_414_71 and k141_414_72 and k141_645_298

77. Trinitrotoluene transport via diffusion  extracellular to periplasm  irreversible (TNTtex)
   2 4 6 Trinitrotoluene [extracellular space] -> 2 4 6 Trinitrotoluene [periplasm]

78. Toluene  outer membrane porin transport (TOLtex)
   Toluene [extracellular space] <-> Toluene [periplasm]
   Genes: k141_681_336
   MetaNetX MNXR104917

79. Tetradecanoate transport via facilitated irreversible diffusion (extracellular to periplasm) (TTDCAtexi)
   Tetradecanoate (n-C14:0) [extracellular space] -> Tetradecanoate (n-C14:0) [periplasm]
   Genes: k141_208_82
   MetaNetX MNXR99092

80. Tetradecenoate transport via facilitated irreversible diffusion (extracellular to periplasm) (TTDCEAtexi)
   Tetradecenoate (n-C14:1) [extracellular space] -> Tetradecenoate (n-C14:1) [periplasm]
   Genes: k141_208_82
   MetaNetX MNXR99096

81. Tetracycline transport via TolC system (TTRCYCtpp)
   H+ [periplasm] + Tetracycline [periplasm] -> H+ [cytosol] + Tetracycline [extracellular space]
   Genes: (k141_110_122 and k141_110_123) or (k141_834_66 and k141_834_67) or (k141_110_122 and k141_110_123 and k141_47_82)
   MetaNetX MNXR104977

82. Vacenic acid  transport via  extracellular to periplasm (VACCtex)
   Vaccenic acid [extracellular space] -> Vaccenic acid [periplasm]

83. Novobiocin transport via diffusion (extracellular to periplasm) (NOVBCNtex)
   Novobiocin [extracellular space] <-> Novobiocin [periplasm]
   Genes: none (spontaneous)
   Rhea 35175, 35176; MetaNetX MNXR102008

84. Novobiocin transport via TolC system (NOVBCNtpp)
   H+ [periplasm] + Novobiocin [periplasm] -> H+ [cytosol] + Novobiocin [extracellular space]
   Genes: k141_110_122 and k141_110_123 and k141_47_82
   MetaNetX MNXR102009

85. Protoheme transport irreversible out via diffusion (periplasm to extracellular) (PHEMEtiex)
   Protoheme [periplasm] -> Protoheme [extracellular space]
   MetaNetX MNXR102625

86. Heme ton dependend transport system  extracellular to periplasm (PHEMEtonex)
   H+ [periplasm] + Protoheme [extracellular space] -> H+ [cytosol] + Protoheme [periplasm]
   Genes: k141_414_71 and k141_414_72 and k141_645_298

Genes: k141_681_336, k141_681_353, k141_110_122, k141_110_123, k141_834_66, k141_834_67, k141_47_82, k141_414_71, k141_414_72, k141_208_82, k141_645_373, k141_111_2, k141_299_139, k141_436_49, k141_645_298